One subsystem of Lactobacillus reuteri MM4-1A (opencobra/cobratoolbox), a genome-scale metabolic model of Limosilactobacillus reuteri MM4-1A: 12 reactions and 9 genes.

reaction | equation | compartment | EC | gene rule | PMID
NAD Kinase | ATP + NAD+ → ADP + H+ + NADP+ | cytosol | 2.7.1.23 | 548485.3.peg.1858 | -
NAD kinase (dTTP) | dTTP + NAD+ → dTDP + H+ + NADP+ | cytosol | 2.7.1.23 | 548485.3.peg.1858 | -
NAD Nucleosidase | H2O + NAD+ → ADPribose + H+ + Nicotinamide | cytosol | 3.2.2.5, 3.2.2.6, 3.5.1.- | - | -
nicotinamidase | H2O + Nicotinamide → Nicotinate + Ammonium | cytosol | 3.5.1.19 | 548485.3.peg.1341 | -
NAPRTase | H+ + Nicotinate + 5-Phospho-alpha-D-ribose 1-diphosphate → Nicotinate D-ribonucleotide + Diphosphate | cytosol | 2.4.2.11 | 548485.3.peg.1340 or 548485.3.peg.1732 | -
Nicotinate-Nucleotide Adenylyltransferase | ATP + H+ + Nicotinate D-ribonucleotide → Deamino-NAD+ + Diphosphate | cytosol | 2.7.7.1, 2.7.7.18 | 548485.3.peg.1451 | -
NAD synthase (nh3) | ATP + Deamino-NAD+ + Ammonium → AMP + H+ + NAD+ + Diphosphate | cytosol | 6.3.1.5, 6.3.5.1 | 548485.3.peg.1731 | -
NAD Synthase (Glutamine-Hydrolysing) | ATP + Deamino-NAD+ + L-glutamine + H2O → AMP + L-glutamate(1-) + H+ + NAD+ + Diphosphate | cytosol | 6.3.5.1 | - | -
Nicotinate-nucleotide dimethylbenzimidazole phosphoribosyltransferase | 5,6-Dimethylbenzimidazole + Nicotinate D-ribonucleotide → N1-(5-Phospho-alpha-D-ribosyl)-5,6-dimethylbenzimidazole + H+ + Nicotinate | cytosol | 2.4.2.21 | 548485.3.peg.144 | -
nucleotide phosphatase | H+ + Nicotinate + alpha-D-Ribose 1-phosphate ⇌ Nicotinate D-ribonucleoside + phosphate | cytosol | 2.4.2.1 | 548485.3.peg.35 | -
Nicotinate D-Ribonucleotide Phosphohydrolase | H2O + Nicotinate D-ribonucleotide → Nicotinate D-ribonucleoside + phosphate | cytosol | 3.1.3.-, 3.1.3.5 | 548485.3.peg.964 | -
Purine-Nucleoside Phosphorylase | phosphate + N-Ribosylnicotinamide ⇌ H+ + Nicotinamide + alpha-D-Ribose 1-phosphate | cytosol | 2.4.2, 2.4.2.1 | 548485.3.peg.35 | -

Subsystem: NAD metabolism